Path2Models BMID000000142639: Glycerophospholipid metabolism
Organism: Chlamydia trachomatis L3/404/LN
12 reactions and 21 genes.
The model assigns no subsystems; reactions are grouped by the KEGG pathway of their KEGG reaction, so a group may be only a fragment of its pathway. Arrows are two-way because the pipeline did not curate directions.

1. CDP-diacylglycerol:L-serine 3-phosphatidyltransferase (MNXR58187_i), EC 2.7.8.8
   H(+) + CMP + 3-sn-phosphatidyl-L-serine ⇌ a CDP-diacylglycerol + L-serine  (intracellular)
   Genes: L3404_00878 or MetaCyc_GJU4_879_MONOMER

2. CTP:phosphatidate cytidyltransferase (MNXR5890_i), EC 2.7.7.41
   H(+) + diphosphate(3-) + a CDP-diacylglycerol ⇌ H(+) + a 1,2-diacylglycerol-3-phosphate + CTP(3-)  (intracellular)
   Genes: L3404_00471 or MetaCyc_GJU4_478_MONOMER

3. acyl-CoA:1-acyl-sn-glycerol-3-phosphate 2-O-acyltransferase (MNXR7806_i), EC 2.3.1.51
   a 1,2-diacylglycerol-3-phosphate + CoA ⇌ 1-acyl-sn-glycerol 3-phosphate + acyl-CoA  (intracellular)
   Genes: L3404_00473 or L3404_00823 or MetaCyc_GJU4_480_MONOMER or MetaCyc_GJU4_824_MONOMER

4. acyl-CoA:sn-glycerol-3-phosphate 1-O-acyltransferase (MNXR6027_i), EC 2.3.1.15
   CoA + 1-acyl-sn-glycerol 3-phosphate ⇌ acyl-CoA + sn-glycerol 3-phosphate(2-)  (intracellular)
   Genes: L3404_00856 or L3404_00861 or MetaCyc_GJU4_858_MONOMER

5. sn-Glycerol-3-phosphate:NAD+ 2-oxidoreductase (MNXR2438_i), EC 1.1.1.261, 1.1.1.8, 1.1.1.94
   H(+) + NADH(2-) + glycerone phosphate ⇌ sn-glycerol 3-phosphate(2-) + NAD(+)  (intracellular)
   Genes: L3404_00754

6. sn-Glycerol-3-phosphate:NADP+ 2-oxidoreductase (MNXR2439_i), EC 1.1.1.261, 1.1.1.94
   H(+) + NADPH + glycerone phosphate ⇌ NADP(+) + sn-glycerol 3-phosphate(2-)  (intracellular)
   Genes: L3404_00754 or MetaCyc_GJU4_755_MONOMER

7. CDP-diacylglycerol:sn-glycerol-3-phosphate 3-phosphatidyltransferase (MNXR1099_i), EC 2.7.8.5
   H(+) + CMP + 3-(3-sn-phosphatidyl)-sn-glycerol 1-phosphate ⇌ a CDP-diacylglycerol + sn-glycerol 3-phosphate(2-)  (intracellular)
   Genes: L3404_00521 or L3404_00844 or MetaCyc_GJU4_526_MONOMER or MetaCyc_GJU4_847_MONOMER

8. Phosphatidylglycerophosphate phosphohydrolase (MNXR56093_i), EC 3.1.3.27
   H2O + 3-(3-sn-phosphatidyl)-sn-glycerol 1-phosphate ⇌ sn-glycerol 3-phosphate(2-) + phosphate  (intracellular)

9. Phosphatidylcholine phosphatidohydrolase (MNXR25497_i), EC 3.1.4.4
   H(+) + a 1,2-diacylglycerol-3-phosphate + choline ⇌ a 1,2-diacyl-sn-glycero-3-phosphocholine + H2O  (intracellular)
   Genes: MetaCyc_GJU4_298_MONOMER

10. L-1-phosphatidylethanolamine:L-serine phosphatidyltransferase (MNXR57369_i), EC 2.7.8.29
   ethanolamine + 3-sn-phosphatidyl-L-serine ⇌ sn-glycero-3-phosphoethanolamine zwitterion + L-serine  (intracellular)
   Genes: L3404_00738

11. Phsophatidyl-L-serine carboxy-lyase (MNXR56304_i), EC 4.1.1.65
   H(+) + 3-sn-phosphatidyl-L-serine ⇌ CO(2) + sn-glycero-3-phosphoethanolamine zwitterion  (intracellular)
   Genes: L3404_00738 or MetaCyc_GJU4_739_MONOMER

12. 2-Acyl-sn-glycero-3-phosphoethanolamine O-acyltransferase (MNXR59726_i), EC 2.3.1.40
   2-acyl-sn-glycero-3-phosphoethanolamine + acyl-[acyl-carrier protein] ⇌ sn-glycero-3-phosphoethanolamine zwitterion + holo-[acyl-carrier protein]  (intracellular)
   Genes: MetaCyc_GJU4_825_MONOMER

Genes: L3404_00878, MetaCyc_GJU4_879_MONOMER, L3404_00473, L3404_00823, MetaCyc_GJU4_480_MONOMER, MetaCyc_GJU4_824_MONOMER, L3404_00856, L3404_00861, MetaCyc_GJU4_858_MONOMER, L3404_00754, MetaCyc_GJU4_755_MONOMER, L3404_00471, MetaCyc_GJU4_478_MONOMER, L3404_00738, MetaCyc_GJU4_739_MONOMER, L3404_00521, L3404_00844, MetaCyc_GJU4_526_MONOMER, MetaCyc_GJU4_847_MONOMER, MetaCyc_GJU4_298_MONOMER, MetaCyc_GJU4_825_MONOMER